One subsystem of gxh1_transposed_filled_constrained (YahyaFarooqi/AntiGEM), a genome-scale metabolic model of Bacillus subtilis subsp. subtilis str. 168: 7 reactions and 6 genes.
The model file names no subsystems; reactions are grouped by the subsystem or pathway that their identifiers have in BiGG, VMH, KEGG or MetaCyc, so a group may be only a fragment of its pathway.

1. Cytosine 5 methyltransferase, EC 2.1.1.37
   S-Adenosyl-L-methionine + Cytosine <=> 5-Methylcytosine + S-Adenosyl-L-homocysteine + H+  (cytosol)
   Genes: mtbP

2. Homoserine O-succinyltransferase, EC 2.3.1.46
   L-Homoserine + Succinyl-CoA <=> Coenzyme A + O-Succinyl-L-homoserine  (cytosol)
   Genes: metAA

3. O succinylhomoserine lyase  H2S, EC 2.5.1.48, 2.5.1.-
   Hydrogen sulfide + O-Succinyl-L-homoserine => L-Homocysteine + Succinate  (cytosol)
   Genes: metI

4. Cystathionine beta synthase, EC 4.2.1.22
   L-Homocysteine + L-Serine => L-Cystathionine + H2O  (cytosol)
   Genes: mccA

5. Cystathionine g lyase, EC 4.4.1.1
   L-Cystathionine + H2O => 2-Oxobutanoate + L-Cysteine + Ammonium  (cytosol)
   Genes: mccB

6. Methionine synthase, EC 2.1.1.13
   5-Methyltetrahydrofolate + L-Homocysteine => H+ + L-Methionine + 5,6,7,8-Tetrahydrofolate  (cytosol)
   Genes: metE

7. O succinylhomoserine lyase  elimination   reversible, EC 4.2.99.9, 2.5.1.48
   H2O + O-Succinyl-L-homoserine => 2-Oxobutanoate + H+ + Ammonium + Succinate  (cytosol)
   Genes: metI

Genes: mccB, mccA, mtbP, metAA, metE, metI

Subsystem: Methionine Metabolism